Sphingolipid metabolism in an organism or community that the file does not name
Subsystem of SR_BR (itsamit/BovineGut), a genome-scale metabolic model of an organism or community that the file does not name. It holds 6 reactions and 12 genes.
The model file names no subsystems; reactions are grouped by the subsystem or pathway that their identifiers have in BiGG, VMH, KEGG or MetaCyc, so a group may be only a fragment of its pathway.

1. beta-D-Galactosyl-1,4-beta-D-glucosylceramide galactohydrolase, EC 3.2.1.23
   LacCer + H2O <-> Galactose + Glucocerebroside  (c0sr)
   Genes: fig|6666666.1104745.peg.144 or fig|6666666.1104745.peg.925

2. Digalactosylceramide galactohydrolase, EC 3.2.1.22
   Digalactosylceramide + H2O <-> Cerebroside + Galactose  (c0sr)
   Genes: fig|6666666.1104745.peg.213

3. beta-D-Galactosyl-1,4-beta-D-glucosylceramide galactohydrolase, EC 3.2.1.23
   H2O + LacCer <-> beta D-Galactose + Glucocerebroside  (c0sr)
   Genes: fig|6666666.1104745.peg.144 or fig|6666666.1104745.peg.925

4. beta-D-Galactosyl-1,4-beta-D-glucosylceramide galactohydrolase, EC 3.2.1.23
   LacCer + H2O <-> Galactose + Glucocerebroside  (c0br)
   Genes: fig|6666666.1104739.peg.1930 or fig|6666666.1104739.peg.1436 or fig|6666666.1104739.peg.1735 or fig|6666666.1104739.peg.1291

5. beta-D-Galactosyl-1,4-beta-D-glucosylceramide galactohydrolase, EC 3.2.1.23
   H2O + LacCer <-> beta D-Galactose + Glucocerebroside  (c0br)
   Genes: fig|6666666.1104739.peg.1436 or fig|6666666.1104739.peg.1291 or fig|6666666.1104739.peg.1735 or fig|6666666.1104739.peg.1930

6. Acylneuraminyl hydrolase, EC 3.2.1.18
   Neu5Ac + Cerebroside <-> GM4 + H2O  (c0br)
   Genes: fig|6666666.1104739.peg.1113 or fig|6666666.1104739.peg.1313 or fig|6666666.1104739.peg.1311 or fig|6666666.1104739.peg.1251 or fig|6666666.1104739.peg.1312